SRR9220012.asm1 (Gibbons-Lab/2021_microbiome_course_data): Pyrimidine metabolism
Organism: an organism or community that the file does not name
8 reactions and 7 genes.
The model file names no subsystems; reactions are grouped by the subsystem or pathway that their identifiers have in BiGG, VMH, KEGG or MetaCyc, so a group may be only a fragment of its pathway.

reaction | equation | compartment | EC | gene rule | PMID
DCTPD2: DCTP deaminase | CTP + H2O + H+ → Ammonium + UTP | cytosol | 3.5.4.13 | k141_59_182 | -
RNTR4_2 | Reduced FMN + UTP → DUTP + FMN C17H19N4O9P + H2O | cytosol | - | k141_16_8 | -
DHPD: Dihydropyrimidinase | 5,6-dihydrouracil + H2O → N-Carbamoyl-beta-alanine + H+ | cytosol | 3.5.2.2 | k141_20_231 | -
PYNP1: Pyrimidine-nucleoside phosphorylase (cytosine) | Cytosine + Alpha-D-Ribose 1-phosphate ⇌ Cytidine + Phosphate | cytosol | 2.4.2.2 | k141_16_153 | -
ITCY: ITP:cytidine 5'-phosphotransferase | Cytidine + ITP → CMP + H+ + IDP | cytosol | 2.7.1.48 | k141_59_181 | -
PYK5: Pyruvate kinase(5) | H+ + IDP + Phosphoenolpyruvate → ITP + Pyruvate | cytosol | 2.7.1.40 | k141_42_114 or k141_42_294 | -
URIK3: Uridine kinase (ITP:Uridine) | ITP + Uridine → H+ + IDP + UMP | cytosol | 2.7.1.48 | k141_59_181 | -
RNTR3_2 | CTP + Reduced FMN → DCTP + FMN C17H19N4O9P + H2O | cytosol | - | k141_16_8 | -